AGORA2 Escherichia coli 2747800: Plant polysaccharide degradation
Organism: Escherichia coli 2747800
6 reactions and 5 genes.

- Apigenin 7-O-beta-D-glucoside + UDP-apiose <-> Apigenin 7-O-[beta-D-apiosyl-(1->2)-beta-D-glucoside] + H+ + UDP in the cytosol. UDP-apiose:apigenin 7-O-beta-D-glucoside 2-O-beta-D-apiofuranosyltransferase, encoded by EC2747800_RS02430.
- L-arabinose + ATP <-> ADP + beta-L-Arabinose 1-phosphate in the cytosol. ATP:L-arabinose 1-phosphotransferase, encoded by EC2747800_RS21515 or WP_000144052.1.
- H2O + Melibiose -> D-Galactose + D-glucose in the cytosol. a-galactosidase (melibiose) (EC 3.2.1.22), encoded by EC2747800_RS22625.
- H2O + Stachyose <-> D-Galactose + Raffinose in the cytosol. a-galactosidase (stachyose) (EC 3.2.1.22), encoded by EC2747800_RS22625.
- H2O + Raffinose -> D-Galactose + Sucrose in the cytosol. Raffinose galactohydrolase (EC 3.2.1.22), encoded by EC2747800_RS22625.
- H2O + Sucrose -> D-Fructose + D-glucose in the cytosol. sucrose hydrolyzing enzyme (EC 3.2.1.26), encoded by EC2747800_RS03990.

Genes: EC2747800_RS02430, EC2747800_RS21515, WP_000144052.1, EC2747800_RS22625, EC2747800_RS03990